Lactobacillus curvatus strain WiKim38 (Tjmoutinho/Lactobacillus): Lysine biosynthesis
Organism: Latilactobacillus curvatus
3 reactions.
The model file names no subsystems; reactions are grouped by the subsystem or pathway that their identifiers have in BiGG, VMH, KEGG or MetaCyc, so a group may be only a fragment of its pathway.

- L-2-Amino-6-oxopimelate → H2O + H+ + tetrahydrodipicolinate in the cytosol. rxn03012 (EC 3.5.99.-), no gene assigned.
- ATP + meso-2,6-Diaminopimelate + UDP-N-acetylmuramoyl-L-alanyl-D-glutamate → ADP + Phosphate + H+ + UDP-N-acetylmuramoyl-L-alanyl-D-gamma-glutamyl-meso-2-6-diaminopimelate in the cytosol. UDP-N-acetylmuramoyl-L-alanyl-D-glutamate:(L)-meso-2,6-diaminoheptanedioate gamma-ligase (ADP-forming) (EC 6.3.2.13), no gene assigned.
- ATP + Ala-Ala + UDP-N-acetylmuramoyl-L-alanyl-D-gamma-glutamyl-meso-2-6-diaminopimelate → ADP + Phosphate + H+ + UDP-N-acetylmuramoyl-L-alanyl-D-glutamyl-6-carboxy-L-lysyl-D-alanyl- D-alanine in the cytosol. UDP-N-acetylmuramoyl-L-alanyl-D-glutamyl-meso-2,6-diaminoheptanedioate:D-alanyl-D-alanine ligase(ADP-forming) (EC 6.3.2.10, 6.3.2.15), no gene assigned.